Amino sugar and nucleotide sugar metabolism - Francisella tularensis subsp. novicida DPG 3A-IS
KEGG pathway fty00520
Organism: Francisella tularensis subsp. novicida DPG 3A-IS (Prokaryotes > Bacteria > other Gammaproteobacteria > Francisella)
Derived from the reference map by orthology, which does not show that the pathway is active here.
Class: Metabolism > Glycan biosynthesis and metabolism

UDP-MurNAc biosynthesis, Fru-6P => UDP-MurNAc (module M00995, complete in this genome):
1) D-Fructose 6-phosphate => D-Glucosamine 6-phosphate. L-Glutamine + D-Fructose 6-phosphate <=> L-Glutamate + D-Glucosamine 6-phosphate (R00768, EC 2.6.1.16). Catalysed by glutamine---fructose-6-phosphate transaminase (isomerizing): CH70_863, glmS (CH70_1579).
2) D-Glucosamine 6-phosphate <=> alpha-D-Glucosamine 1-phosphate. alpha-D-Glucosamine 1-phosphate <=> D-Glucosamine 6-phosphate (R02060, EC 5.4.2.10). Catalysed by phosphoglucosamine mutase: glmM (CH70_279).
3) alpha-D-Glucosamine 1-phosphate => N-Acetyl-alpha-D-glucosamine 1-phosphate. Acetyl-CoA + alpha-D-Glucosamine 1-phosphate <=> CoA + N-Acetyl-alpha-D-glucosamine 1-phosphate (R05332, EC 2.3.1.157). Catalysed by bifunctional UDP-N-acetylglucosamine pyrophosphorylase / glucosamine-1-phosphate N-acetyltransferase: glmU (CH70_1580).
4) N-Acetyl-alpha-D-glucosamine 1-phosphate => UDP-N-acetyl-alpha-D-glucosamine. UTP + N-Acetyl-alpha-D-glucosamine 1-phosphate <=> Diphosphate + UDP-N-acetyl-alpha-D-glucosamine (R00416, EC 2.7.7.23). Catalysed by bifunctional UDP-N-acetylglucosamine pyrophosphorylase / glucosamine-1-phosphate N-acetyltransferase: glmU.
5) UDP-N-acetyl-alpha-D-glucosamine => UDP-N-acetyl-3-(1-carboxyvinyl)-D-glucosamine. Phosphoenolpyruvate + UDP-N-acetyl-alpha-D-glucosamine <=> UDP-N-acetyl-3-(1-carboxyvinyl)-D-glucosamine + Orthophosphate (R00660, EC 2.5.1.7). Catalysed by UDP-N-acetylglucosamine 1-carboxyvinyltransferase: CH70_1630.
6) UDP-N-acetyl-3-(1-carboxyvinyl)-D-glucosamine => UDP-N-acetylmuramate. UDP-N-acetylmuramate + NAD+ <=> UDP-N-acetyl-3-(1-carboxyvinyl)-D-glucosamine + NADH + H+ (R03191, EC 1.3.1.98). Catalysed by UDP-N-acetylmuramate dehydrogenase: murB (CH70_1629). Alternatively: UDP-N-acetylmuramate + NADP+ <=> UDP-N-acetyl-3-(1-carboxyvinyl)-D-glucosamine + NADPH + H+ (R03192, EC 1.3.1.98). Catalysed by UDP-N-acetylmuramate dehydrogenase: murB.

UDP-Glc biosynthesis, Glc => UDP-Glc (module M00549, complete in this genome):
1) alpha-D-Glucose => alpha-D-Glucose 6-phosphate. ATP + alpha-D-Glucose <=> ADP + alpha-D-Glucose 6-phosphate (R01786, EC 2.7.1.2). Catalysed by glucokinase: glk (CH70_1613); glucokinase: CH70_1212, CH70_1440, CH70_1439.
2) alpha-D-Glucose 6-phosphate <=> D-Glucose 1-phosphate. D-Glucose 1-phosphate <=> alpha-D-Glucose 6-phosphate (R00959, EC 5.4.2.2). Catalysed by phosphoglucomutase: CH70_1551.
3) D-Glucose 1-phosphate <=> UDP-glucose. UTP + D-Glucose 1-phosphate <=> Diphosphate + UDP-glucose (R00289, EC 2.7.7.9). Catalysed by UTP--glucose-1-phosphate uridylyltransferase: galU (CH70_1319).

GDP-Man biosynthesis, Fru-6P => GDP-Man (module M01000, complete in this genome):
1) D-Fructose 6-phosphate <=> D-Mannose 6-phosphate. D-Mannose 6-phosphate <=> D-Fructose 6-phosphate (R00772, EC 5.3.1.8). Catalysed by mannose-6-phosphate isomerase: CH70_1669.
2) D-Mannose 6-phosphate <=> D-Mannose 1-phosphate (R01818, EC 5.4.2.8). Catalysed by phosphomannomutase: CH70_523.
3) D-Mannose 1-phosphate <=> GDP-mannose. GTP + D-Mannose 1-phosphate <=> Diphosphate + GDP-mannose (R00885, EC 2.7.7.13). Catalysed by mannose-1-phosphate guanylyltransferase: CH70_522.

UDP-Gal biosynthesis, Gal => UDP-Gal (module M00554, complete in this genome):
1) alpha-D-Galactose => alpha-D-Galactose 1-phosphate. ATP + alpha-D-Galactose <=> ADP + alpha-D-Galactose 1-phosphate (R01092, EC 2.7.1.6). Catalysed by galactokinase: galK (CH70_1363).
2) alpha-D-Galactose 1-phosphate <=> UDP-alpha-D-galactose. UDP-glucose + alpha-D-Galactose 1-phosphate <=> D-Glucose 1-phosphate + UDP-alpha-D-galactose (R00955, EC 2.7.7.12). Catalysed by UDPglucose--hexose-1-phosphate uridylyltransferase: galT (CH70_1361).

Further reactions:
  UDP-glucose => UDP-glucuronate. UDP-glucose + H2O + 2 NAD+ <=> UDP-glucuronate + 2 NADH + 2 H+ (R00286, EC 1.1.1.22). Catalysed by UDPglucose 6-dehydrogenase: CH70_710.
  UDP-glucose <=> UDP-alpha-D-galactose (R00291, EC 5.1.3.2). Catalysed by UDP-glucose 4-epimerase: galE (CH70_706), CH70_711.
  Chitin => N-Acetyl-D-glucosamine. Chitin + H2O <=> N-Acetyl-D-glucosamine + Chitin (R01206, EC 3.2.1.14). Catalysed by chitinase: CH70_159, CH70_1429.
  N-Acetyl-D-glucosamine 6-phosphate => D-Glucosamine 6-phosphate. N-Acetyl-D-glucosamine 6-phosphate + H2O <=> D-Glucosamine 6-phosphate + Acetate (R02059, EC 3.5.1.25). Catalysed by N-acetylglucosamine-6-phosphate deacetylase: nagA (CH70_780).
  Chitin => Chitobiose. Chitin + H2O <=> Chitobiose + Chitin (R02334, EC 3.2.1.14). Catalysed by chitinase: CH70_159, CH70_1429.
  Chitobiose => N-Acetyl-D-glucosamine. Chitobiose + H2O <=> 2 N-Acetyl-D-glucosamine (R00022, EC 3.2.1.52). Catalysed by beta-N-acetylhexosaminidase: CH70_1216, CH70_456.
  N-Acetylmuramic acid 6-phosphate <=> N-Acetyl-D-glucosamine 6-phosphate. (R)-Lactate + N-Acetyl-D-glucosamine 6-phosphate <=> N-Acetylmuramic acid 6-phosphate + H2O (R08555, EC 4.2.1.126). Catalysed by N-acetylmuramic acid 6-phosphate etherase: murQ (CH70_422).
  alpha-D-Glucose 6-phosphate <=> beta-D-Fructose 6-phosphate (R02740, EC 5.3.1.9). Catalysed by glucose-6-phosphate isomerase: pgi (CH70_1385).
  alpha-D-Glucose 6-phosphate <=> D-Fructose 6-phosphate (R13199, EC 5.3.1.9). Catalysed by glucose-6-phosphate isomerase: pgi.
  D-Glucose 1-phosphate <=> ADP-glucose. ATP + D-Glucose 1-phosphate <=> Diphosphate + ADP-glucose (R00948, EC 2.7.7.27). Catalysed by glucose-1-phosphate adenylyltransferase: glgC (CH70_1550).
  GDP-L-fucose <=> GDP-4-dehydro-6-deoxy-D-mannose. GDP-L-fucose + NADP+ <=> GDP-4-dehydro-6-deoxy-D-mannose + NADPH + H+ (R05692, EC 1.1.1.271). Catalysed by GDP-L-fucose synthase: CH70_716.
  D-Fructose => D-Fructose 6-phosphate. ATP + D-Fructose <=> ADP + D-Fructose 6-phosphate (R00760, EC 2.7.1.4). Catalysed by fructokinase: CH70_1402.

Other genes on the map:
  CH70_510: 3-beta hydroxysteroid dehydrogenase/isomerase family protein [K15894; EC 4.2.1.115]
  CH70_506: 3-beta hydroxysteroid dehydrogenase/isomerase family protein [K15912; EC 4.2.1.135]
  gmd (CH70_715): GDP-mannose 4,6-dehydratase [K01711; EC 4.2.1.47]

Modules complete in this genome:
  UDP-Glc biosynthesis, Glc => UDP-Glc (M00549)
  UDP-Gal biosynthesis, Gal => UDP-Gal (M00554)
  UDP-GlcNAc biosynthesis, prokaryotes, Fru-6P => UDP-GlcNAc (M00909)
  UDP-MurNAc biosynthesis, Fru-6P => UDP-MurNAc (M00995)
  GDP-Man biosynthesis, Fru-6P => GDP-Man (M01000)
